One subsystem of nonGapfilledEcoliModel (Tjmoutinho/CANYUNs), a genome-scale metabolic model of an organism or community that the file does not name: 64 reactions and 34 genes.
The model file names no subsystems; reactions are grouped by the subsystem or pathway that their identifiers have in BiGG, VMH, KEGG or MetaCyc, so a group may be only a fragment of its pathway.

1. Acyl-CoA dehydrogenase (butanoyl-CoA), EC 1.3.3.6, 1.3.8.1, 1.3.8.7
   Butanoyl-CoA + FAD <=> Crotonoyl-CoA + FADH2  (cytosol)
   Genes: fig_511145_12_peg_1766_b1695_VBIEscCol129921_1766_ or fig_511145_12_peg_223_b0221_VBIEscCol129921_0223_ or fig_511145_12_peg_38_b0039_VBIEscCol129921_0038_ or fig_511145_12_peg_4319_b4187_VBIEscCol129921_4319_

2. 3-hydroxyacyl-CoA dehydratase (3-hydroxybutanoyl-CoA), EC 4.2.1.150, 4.2.1.17, 4.2.1.55
   (S)-3-Hydroxybutanoyl-CoA <=> Crotonoyl-CoA + H2O  (cytosol)
   Genes: fig_511145_12_peg_2437_b2341_VBIEscCol129921_2437_ or fig_511145_12_peg_3960_b3846_VBIEscCol129921_3960_

3. Acyl-CoA dehydrogenase (hexanoyl-CoA), EC 1.3.99.3
   FAD + Hexanoyl-CoA (n-C6:0CoA) <=> FADH2 + Trans-Hex-2-enoyl-CoA  (cytosol)
   Genes: fig_511145_12_peg_1766_b1695_VBIEscCol129921_1766_ or fig_511145_12_peg_223_b0221_VBIEscCol129921_0223_ or fig_511145_12_peg_38_b0039_VBIEscCol129921_0038_ or fig_511145_12_peg_4319_b4187_VBIEscCol129921_4319_

4. 3-hydroxyacyl-CoA dehydratase (3-hydroxyhexanoyl-CoA), EC 4.2.1.17, 4.2.1.74
   (S)-3-Hydroxyhexanoyl-CoA <=> H2O + Trans-Hex-2-enoyl-CoA  (cytosol)
   Genes: fig_511145_12_peg_2437_b2341_VBIEscCol129921_2437_ or fig_511145_12_peg_3960_b3846_VBIEscCol129921_3960_

5. Acyl-CoA dehydrogenase (octanoyl-CoA), EC 1.3.3.6, 1.3.8.7, 1.3.8.8
   FAD + Octanoyl-CoA (n-C8:0CoA) <=> FADH2 + Trans-Oct-2-enoyl-CoA  (cytosol)
   Genes: fig_511145_12_peg_1766_b1695_VBIEscCol129921_1766_ or fig_511145_12_peg_223_b0221_VBIEscCol129921_0223_ or fig_511145_12_peg_38_b0039_VBIEscCol129921_0038_ or fig_511145_12_peg_4319_b4187_VBIEscCol129921_4319_

6. 3-hydroxyacyl-CoA dehydratase (3-hydroxyoctanoyl-CoA), EC 4.2.1.17, 4.2.1.74
   (S)-3-Hydroxyoctanoyl-CoA <=> H2O + Trans-Oct-2-enoyl-CoA  (cytosol)
   Genes: fig_511145_12_peg_2437_b2341_VBIEscCol129921_2437_ or fig_511145_12_peg_3960_b3846_VBIEscCol129921_3960_

7. Acyl-CoA dehydrogenase (dodecanoyl-CoA), EC 1.3.3.6, 1.3.8.7, 1.3.8.8
   Dodecanoyl-CoA (n-C12:0CoA) + FAD => Trans-Dodec-2-enoyl-CoA + FADH2  (cytosol)
   Genes: fig_511145_12_peg_1766_b1695_VBIEscCol129921_1766_ or fig_511145_12_peg_223_b0221_VBIEscCol129921_0223_ or fig_511145_12_peg_38_b0039_VBIEscCol129921_0038_ or fig_511145_12_peg_4319_b4187_VBIEscCol129921_4319_

8. 3-hydroxyacyl-CoA dehydratase (3-hydroxydodecanoyl-CoA), EC 4.2.1.17, 4.2.1.74
   (S)-3-Hydroxydodecanoyl-CoA <=> Trans-Dodec-2-enoyl-CoA + H2O  (cytosol)
   Genes: fig_511145_12_peg_2437_b2341_VBIEscCol129921_2437_ or fig_511145_12_peg_3960_b3846_VBIEscCol129921_3960_

9. Acyl-CoA dehydrogenase (tetradecanoyl-CoA), EC 1.3.3.6, 1.3.8.7, 1.3.8.8
   FAD + Tetradecanoyl-CoA (n-C14:0CoA) <=> FADH2 + Trans-Tetradec-2-enoyl-CoA  (cytosol)
   Genes: fig_511145_12_peg_1766_b1695_VBIEscCol129921_1766_ or fig_511145_12_peg_223_b0221_VBIEscCol129921_0223_ or fig_511145_12_peg_38_b0039_VBIEscCol129921_0038_ or fig_511145_12_peg_4319_b4187_VBIEscCol129921_4319_

10. 3-cis-2-trans-enoyl-CoA isomerase, EC 5.3.3.8
   Tetradecenoyl-CoA (n-C14:1CoA) <=> Trans-Tetradec-2-enoyl-CoA  (cytosol)
   Genes: fig_511145_12_peg_1967_b1886_VBIEscCol129921_1967_ or fig_511145_12_peg_3960_b3846_VBIEscCol129921_3960_

11. 3-hydroxyacyl-CoA dehydratase (3-hydroxytetradecanoyl-CoA), EC 4.2.1.17, 4.2.1.74
   (S)-3-Hydroxytetradecanoyl-CoA <=> H2O + Trans-Tetradec-2-enoyl-CoA  (cytosol)
   Genes: fig_511145_12_peg_2437_b2341_VBIEscCol129921_2437_ or fig_511145_12_peg_3960_b3846_VBIEscCol129921_3960_

12. Acyl-CoA dehydrogenase (octadecanoyl-CoA)
   FAD + Stearoyl-CoA (n-C18:0CoA) <=> FADH2 + Trans-Octadec-2-enoyl-CoA  (cytosol)
   Genes: fig_511145_12_peg_1766_b1695_VBIEscCol129921_1766_ or fig_511145_12_peg_223_b0221_VBIEscCol129921_0223_ or fig_511145_12_peg_38_b0039_VBIEscCol129921_0038_ or fig_511145_12_peg_4319_b4187_VBIEscCol129921_4319_

13. 3-cis-2-trans-enoyl-CoA isomerase, EC 5.3.3.8
   Octadecenoyl-CoA (n-C18:1CoA) <=> Trans-Octadec-2-enoyl-CoA  (cytosol)
   Genes: fig_511145_12_peg_1967_b1886_VBIEscCol129921_1967_ or fig_511145_12_peg_3960_b3846_VBIEscCol129921_3960_

14. 3-hydroxyacyl-CoA dehydratase (3-hydroxyoctadecanoyl-CoA), EC 4.2.1.134, 4.2.1.17
   (S)-3-Hydroxyoctadecanoyl-CoA <=> H2O + Trans-Octadec-2-enoyl-CoA  (cytosol)
   Genes: fig_511145_12_peg_2437_b2341_VBIEscCol129921_2437_ or fig_511145_12_peg_3960_b3846_VBIEscCol129921_3960_

15. 3-cis-2-trans-enoyl-CoA isomerase, EC 5.3.3.8
   Hexadecenoyl-CoA (n-C16:1CoA) <=> Trans-Hexadec-2-enoyl-CoA  (cytosol)
   Genes: fig_511145_12_peg_1967_b1886_VBIEscCol129921_1967_ or fig_511145_12_peg_3960_b3846_VBIEscCol129921_3960_

16. Acyl-CoA dehydrogenase (hexadecanoyl-CoA), EC 1.3.3.6, 1.3.8.7, 1.3.8.8
   FAD + Palmitoyl-CoA (n-C16:0CoA) <=> FADH2 + Trans-Hexadec-2-enoyl-CoA  (cytosol)
   Genes: fig_511145_12_peg_1766_b1695_VBIEscCol129921_1766_ or fig_511145_12_peg_223_b0221_VBIEscCol129921_0223_ or fig_511145_12_peg_38_b0039_VBIEscCol129921_0038_ or fig_511145_12_peg_4319_b4187_VBIEscCol129921_4319_

17. 3-hydroxyacyl-CoA dehydratase (3-hydroxyhexadecanoyl-CoA), EC 4.2.1.17, 4.2.1.74
   (S)-3-Hydroxyhexadecanoyl-CoA <=> H2O + Trans-Hexadec-2-enoyl-CoA  (cytosol)
   Genes: fig_511145_12_peg_2437_b2341_VBIEscCol129921_2437_ or fig_511145_12_peg_3960_b3846_VBIEscCol129921_3960_

18. Acetyl-CoA C-acetyltransferase, EC 2.3.1.9
   2 Acetyl-CoA <=> Acetoacetyl-CoA + CoA  (cytosol)
   Genes: fig_511145_12_peg_2313_b2224_VBIEscCol129921_2313_ or fig_511145_12_peg_2438_b2342_VBIEscCol129921_2438_ or fig_511145_12_peg_3959_b3845_VBIEscCol129921_3959_

19. 3-hydroxyacyl-CoA dehydrogenase (acetoacetyl-CoA), EC 1.1.1.35
   Acetoacetyl-CoA + H+ + NADH <=> (S)-3-Hydroxybutanoyl-CoA + NAD+  (cytosol)
   Genes: fig_511145_12_peg_2437_b2341_VBIEscCol129921_2437_ or fig_511145_12_peg_3960_b3846_VBIEscCol129921_3960_

20. 3-hydroxyacyl-CoA dehydrogenase (acetoacetyl-CoA), EC 1.1.1.35
   (S)-3-Hydroxybutanoyl-CoA + NAD+ => Acetoacetyl-CoA + H+ + NADH  (cytosol)
   Genes: fig_511145_12_peg_1967_b1886_VBIEscCol129921_1967_ or fig_511145_12_peg_2437_b2341_VBIEscCol129921_2437_ or fig_511145_12_peg_3960_b3846_VBIEscCol129921_3960_

21. 3-ketoacyl-CoA thiolase, EC 2.3.1.9
   Acetoacetyl-CoA + CoA => 2 Acetyl-CoA  (cytosol)
   Genes: fig_511145_12_peg_2438_b2342_VBIEscCol129921_2438_ or fig_511145_12_peg_3959_b3845_VBIEscCol129921_3959_

22. Acetyl-CoA C-acyltransferase (butanoyl-CoA) (r), EC 2.3.1.16, 2.3.1.9
   Acetyl-CoA + Butanoyl-CoA <=> 3-Oxohexanoyl-CoA + CoA  (cytosol)
   Genes: fig_511145_12_peg_2438_b2342_VBIEscCol129921_2438_ or fig_511145_12_peg_3959_b3845_VBIEscCol129921_3959_

23. 3-hydroxyacyl-CoA dehydrogenase (3-oxohexanoyl-CoA), EC 1.1.1.211, 1.1.1.35
   3-Oxohexanoyl-CoA + H+ + NADH <=> (S)-3-Hydroxyhexanoyl-CoA + NAD+  (cytosol)
   Genes: fig_511145_12_peg_2437_b2341_VBIEscCol129921_2437_ or fig_511145_12_peg_3960_b3846_VBIEscCol129921_3960_

24. 3-hydroxyacyl-CoA dehydrogenase (3-oxohexanoyl-CoA), EC 1.1.1.211, 1.1.1.35
   (S)-3-Hydroxyhexanoyl-CoA + NAD+ => 3-Oxohexanoyl-CoA + H+ + NADH  (cytosol)
   Genes: fig_511145_12_peg_1967_b1886_VBIEscCol129921_1967_ or fig_511145_12_peg_2437_b2341_VBIEscCol129921_2437_ or fig_511145_12_peg_3960_b3846_VBIEscCol129921_3960_

25. Acetyl-CoA C-acyltransferase (hexanoyl-CoA) (r), EC 2.3.1.9
   Acetyl-CoA + Hexanoyl-CoA (n-C6:0CoA) <=> 3-Oxooctanoyl-CoA + CoA  (cytosol)
   Genes: fig_511145_12_peg_2438_b2342_VBIEscCol129921_2438_ or fig_511145_12_peg_3959_b3845_VBIEscCol129921_3959_

26. 3-hydroxyacyl-CoA dehydrogenase (3-oxooctanoyl-CoA), EC 1.1.1.211, 1.1.1.35
   3-Oxooctanoyl-CoA + H+ + NADH <=> (S)-3-Hydroxyoctanoyl-CoA + NAD+  (cytosol)
   Genes: fig_511145_12_peg_2437_b2341_VBIEscCol129921_2437_ or fig_511145_12_peg_3960_b3846_VBIEscCol129921_3960_

27. 3-hydroxyacyl-CoA dehydrogenase (3-oxooctanoyl-CoA), EC 1.1.1.211, 1.1.1.35
   (S)-3-Hydroxyoctanoyl-CoA + NAD+ => 3-Oxooctanoyl-CoA + H+ + NADH  (cytosol)
   Genes: fig_511145_12_peg_1967_b1886_VBIEscCol129921_1967_ or fig_511145_12_peg_2437_b2341_VBIEscCol129921_2437_ or fig_511145_12_peg_3960_b3846_VBIEscCol129921_3960_

28. Acetyl-CoA C-acyltransferase (octanoyl-CoA) (r), EC 2.3.1.16, 2.3.1.9
   Acetyl-CoA + Octanoyl-CoA (n-C8:0CoA) <=> 3-Oxodecanoyl-CoA + CoA  (cytosol)
   Genes: fig_511145_12_peg_2438_b2342_VBIEscCol129921_2438_ or fig_511145_12_peg_3959_b3845_VBIEscCol129921_3959_

29. 3-hydroxyacyl-CoA dehydrogenase (3-oxodecanoyl-CoA), EC 1.1.1.211, 1.1.1.35
   3-Oxodecanoyl-CoA + H+ + NADH <=> (S)-3-Hydroxydecanoyl-CoA + NAD+  (cytosol)
   Genes: fig_511145_12_peg_2437_b2341_VBIEscCol129921_2437_ or fig_511145_12_peg_3960_b3846_VBIEscCol129921_3960_

30. 3-hydroxyacyl-CoA dehydratase (3-hydroxydecanoyl-CoA), EC 4.2.1.17, 4.2.1.74
   (S)-3-Hydroxydecanoyl-CoA <=> Trans-Dec-2-enoyl-CoA + H2O  (cytosol)
   Genes: fig_511145_12_peg_2437_b2341_VBIEscCol129921_2437_ or fig_511145_12_peg_3960_b3846_VBIEscCol129921_3960_

31. Acyl-CoA dehydrogenase (decanoyl-CoA), EC 1.3.99.3
   Decanoyl-CoA (n-C10:0CoA) + FAD <=> Trans-Dec-2-enoyl-CoA + FADH2  (cytosol)
   Genes: fig_511145_12_peg_1766_b1695_VBIEscCol129921_1766_ or fig_511145_12_peg_223_b0221_VBIEscCol129921_0223_ or fig_511145_12_peg_38_b0039_VBIEscCol129921_0038_ or fig_511145_12_peg_4319_b4187_VBIEscCol129921_4319_

32. 3-hydroxyacyl-CoA dehydrogenase (3-oxodecanoyl-CoA), EC 1.1.1.211, 1.1.1.35
   (S)-3-Hydroxydecanoyl-CoA + NAD+ => 3-Oxodecanoyl-CoA + H+ + NADH  (cytosol)
   Genes: fig_511145_12_peg_1967_b1886_VBIEscCol129921_1967_ or fig_511145_12_peg_2437_b2341_VBIEscCol129921_2437_ or fig_511145_12_peg_3960_b3846_VBIEscCol129921_3960_

33. Acetyl-CoA C-acyltransferase (dodecanoyl-CoA) (r), EC 2.3.1.16, 2.3.1.9
   Acetyl-CoA + Dodecanoyl-CoA (n-C12:0CoA) <=> 3-Oxotetradecanoyl-CoA + CoA  (cytosol)
   Genes: fig_511145_12_peg_2438_b2342_VBIEscCol129921_2438_ or fig_511145_12_peg_3959_b3845_VBIEscCol129921_3959_

34. 3-hydroxyacyl-CoA dehydrogenase (3-oxotetradecanoyl-CoA), EC 1.1.1.211, 1.1.1.35
   3-Oxotetradecanoyl-CoA + H+ + NADH <=> (S)-3-Hydroxytetradecanoyl-CoA + NAD+  (cytosol)
   Genes: fig_511145_12_peg_2437_b2341_VBIEscCol129921_2437_ or fig_511145_12_peg_3960_b3846_VBIEscCol129921_3960_

35. 3-hydroxyacyl-CoA dehydrogenase (3-oxotetradecanoyl-CoA), EC 1.1.1.211, 1.1.1.35
   (S)-3-Hydroxytetradecanoyl-CoA + NAD+ => 3-Oxotetradecanoyl-CoA + H+ + NADH  (cytosol)
   Genes: fig_511145_12_peg_1967_b1886_VBIEscCol129921_1967_ or fig_511145_12_peg_2437_b2341_VBIEscCol129921_2437_ or fig_511145_12_peg_3960_b3846_VBIEscCol129921_3960_

36. Acetyl-CoA C-acyltransferase (tetradecanoyl-CoA) (r), EC 2.3.1.155, 2.3.1.16, 2.3.1.9
   Acetyl-CoA + Tetradecanoyl-CoA (n-C14:0CoA) <=> 3-Oxohexadecanoyl-CoA + CoA  (cytosol)
   Genes: fig_511145_12_peg_2438_b2342_VBIEscCol129921_2438_ or fig_511145_12_peg_3959_b3845_VBIEscCol129921_3959_

37. 3-hydroxyacyl-CoA dehydrogenase (3-oxohexadecanoyl-CoA), EC 1.1.1.211, 1.1.1.35
   3-Oxohexadecanoyl-CoA + H+ + NADH <=> (S)-3-Hydroxyhexadecanoyl-CoA + NAD+  (cytosol)
   Genes: fig_511145_12_peg_2437_b2341_VBIEscCol129921_2437_ or fig_511145_12_peg_3960_b3846_VBIEscCol129921_3960_

38. 3-hydroxyacyl-CoA dehydrogenase (3-oxohexadecanoyl-CoA), EC 1.1.1.211, 1.1.1.35
   (S)-3-Hydroxyhexadecanoyl-CoA + NAD+ => 3-Oxohexadecanoyl-CoA + H+ + NADH  (cytosol)
   Genes: fig_511145_12_peg_1967_b1886_VBIEscCol129921_1967_ or fig_511145_12_peg_2437_b2341_VBIEscCol129921_2437_ or fig_511145_12_peg_3960_b3846_VBIEscCol129921_3960_

39. Acetyl-CoA acyltransferase (hexadecanoyl-CoA), (r)
   3-Oxooctadecanoyl-CoA + CoA <=> Acetyl-CoA + Palmitoyl-CoA (n-C16:0CoA)  (cytosol)
   Genes: fig_511145_12_peg_2438_b2342_VBIEscCol129921_2438_ or fig_511145_12_peg_3959_b3845_VBIEscCol129921_3959_

40. Acetyl-CoA carboxylase, EC 6.4.1.2
   Acetyl-CoA + ATP + Bicarbonate => ADP + H+ + Malonyl-CoA + Phosphate  (cytosol)
   Genes: (fig_511145_12_peg_192_b0185_VBIEscCol129921_0192_ and fig_511145_12_peg_3355_b3256_VBIEscCol129921_3355_) or (fig_511145_12_peg_192_b0185_VBIEscCol129921_0192_ and fig_511145_12_peg_2411_b2316_VBIEscCol129921_2411_ and fig_511145_12_peg_3355_b3256_VBIEscCol129921_3355_) or (fig_511145_12_peg_192_b0185_VBIEscCol129921_0192_ and fig_511145_12_peg_3354_b3255_VBIEscCol129921_3354_ and fig_511145_12_peg_3355_b3256_VBIEscCol129921_3355_) or (fig_511145_12_peg_192_b0185_VBIEscCol129921_0192_ and fig_511145_12_peg_2411_b2316_VBIEscCol129921_2411_ and fig_511145_12_peg_3354_b3255_VBIEscCol129921_3354_ and fig_511145_12_peg_3355_b3256_VBIEscCol129921_3355_)

41. Malonyl-CoA-ACP transacylase, EC 2.3.1.-, 2.3.1.0, 2.3.1.39
   Acyl carrier protein + Malonyl-CoA <=> CoA + Malonyl-[acyl-carrier protein]  (cytosol)
   Genes: fig_511145_12_peg_1135_b1092_VBIEscCol129921_1135_ or (fig_511145_12_peg_1135_b1092_VBIEscCol129921_1135_ and fig_511145_12_peg_1137_b1094_VBIEscCol129921_1137_)

42. Fatty acid biosynthesis (n-C12:0)
   Acetoacetyl-ACP + 14 H+ + 4 Malonyl-[acyl-carrier protein] + 10 NADPH => 4 Acyl carrier protein + 4 CO2 + Dodecanoyl-ACP (n-C12:0ACP) + 5 H2O + 10 NADP+  (cytosol)
   Genes: (fig_511145_12_peg_1136_b1093_VBIEscCol129921_1136_ and fig_511145_12_peg_1138_b1095_VBIEscCol129921_1138_ and fig_511145_12_peg_1342_b1288_VBIEscCol129921_1342_ and fig_511145_12_peg_187_b0180_VBIEscCol129921_0187_) or (fig_511145_12_peg_1136_b1093_VBIEscCol129921_1136_ and fig_511145_12_peg_1138_b1095_VBIEscCol129921_1138_ and fig_511145_12_peg_1342_b1288_VBIEscCol129921_1342_ and fig_511145_12_peg_988_b0954_VBIEscCol129921_0988_) or (fig_511145_12_peg_1136_b1093_VBIEscCol129921_1136_ and fig_511145_12_peg_1342_b1288_VBIEscCol129921_1342_ and fig_511145_12_peg_187_b0180_VBIEscCol129921_0187_ and fig_511145_12_peg_2419_b2323_VBIEscCol129921_2419_) or (fig_511145_12_peg_1136_b1093_VBIEscCol129921_1136_ and fig_511145_12_peg_1342_b1288_VBIEscCol129921_1342_ and fig_511145_12_peg_2419_b2323_VBIEscCol129921_2419_ and fig_511145_12_peg_988_b0954_VBIEscCol129921_0988_)

43. Acetyl-CoA ACP transacylase, EC 2.3.1.-, 2.3.1.179, 2.3.1.180
   Acyl carrier protein + Acetyl-CoA <=> Acetyl-ACP + CoA  (cytosol)
   Genes: fig_511145_12_peg_1134_b1091_VBIEscCol129921_1134_ or (fig_511145_12_peg_1134_b1091_VBIEscCol129921_1134_ and fig_511145_12_peg_1137_b1094_VBIEscCol129921_1137_)

44. Beta-ketoacyl-ACP synthase, EC 2.3.1.-, 2.3.1.179, 2.3.1.180
   Acetyl-ACP + H+ + Malonyl-[acyl-carrier protein] => Acyl carrier protein + Acetoacetyl-ACP + CO2  (cytosol)
   Genes: fig_511145_12_peg_1138_b1095_VBIEscCol129921_1138_ or fig_511145_12_peg_2419_b2323_VBIEscCol129921_2419_

45. Fatty acid biosynthesis (n-C14:0)
   Acetoacetyl-ACP + 17 H+ + 5 Malonyl-[acyl-carrier protein] + 12 NADPH => 5 Acyl carrier protein + 5 CO2 + 6 H2O + Myristoyl-ACP (n-C14:0ACP) + 12 NADP+  (cytosol)
   Genes: fig_511145_12_peg_2997_b2902_VBIEscCol129921_2997_ or (fig_511145_12_peg_1136_b1093_VBIEscCol129921_1136_ and fig_511145_12_peg_1138_b1095_VBIEscCol129921_1138_ and fig_511145_12_peg_1342_b1288_VBIEscCol129921_1342_ and fig_511145_12_peg_187_b0180_VBIEscCol129921_0187_) or (fig_511145_12_peg_1136_b1093_VBIEscCol129921_1136_ and fig_511145_12_peg_1138_b1095_VBIEscCol129921_1138_ and fig_511145_12_peg_1342_b1288_VBIEscCol129921_1342_ and fig_511145_12_peg_988_b0954_VBIEscCol129921_0988_) or (fig_511145_12_peg_1136_b1093_VBIEscCol129921_1136_ and fig_511145_12_peg_1342_b1288_VBIEscCol129921_1342_ and fig_511145_12_peg_187_b0180_VBIEscCol129921_0187_ and fig_511145_12_peg_2419_b2323_VBIEscCol129921_2419_) or (fig_511145_12_peg_1136_b1093_VBIEscCol129921_1136_ and fig_511145_12_peg_1342_b1288_VBIEscCol129921_1342_ and fig_511145_12_peg_2419_b2323_VBIEscCol129921_2419_ and fig_511145_12_peg_988_b0954_VBIEscCol129921_0988_)

46. Phosphatidic acid synthase (Ecoli)
   Glycerol 3-phosphate + 0.14 Cis-hexadec-9-enoyl-[acyl-carrier protein] (n-C16:1) + 0.04 Myristoyl-ACP (n-C14:0ACP) + Cis-octadec-11-enoyl-[acyl-carrier protein] (n-C18:1) + 0.72 Palmitoyl-ACP (n-C16:0ACP) + 0.1 Cis-tetradec-7-enoyl-[acyl-carrier protein] (n-C14:1) => 2 Acyl carrier protein + 0.02 Phosphatidate (E.coli)  (cytosol)
   Genes: fig_511145_12_peg_3112_b3018_VBIEscCol129921_3112_ and fig_511145_12_peg_4158_b4041_VBIEscCol129921_4158_

47. CDP-Diacylglycerol synthetase (Ecoli)
   CTP + H+ + 0.02 Phosphatidate (E.coli) <=> 0.02 CDPdiacylglycerol (E coli) + Diphosphate  (cytosol)
   Genes: fig_511145_12_peg_182_b0175_VBIEscCol129921_0182_

48. CDP-Diacylglycerol pyrophostatase (Ecoli)
   0.02 CDPdiacylglycerol (E coli) + H2O => CMP + 2 H+ + 0.02 Phosphatidate (E.coli)  (cytosol)
   Genes: fig_511145_12_peg_4035_b3918_VBIEscCol129921_4035_

49. Phosphatidylglycerol synthase (Ecoli)
   0.02 CDPdiacylglycerol (E coli) + Glycerol 3-phosphate <=> CMP + H+ + 0.02 Phosphatidylglycerophosphate (Ecoli)  (cytosol)
   Genes: fig_511145_12_peg_1993_b1912_VBIEscCol129921_1993_

50. Phosphatidylglycerol phosphate phosphatase (Ecoli), EC 3.1.3.27
   H2O + 0.02 Phosphatidylglycerophosphate (Ecoli) => 0.02 Phosphatidylglycerol (Ecoli) + Phosphate  (cytosol)
   Genes: fig_511145_12_peg_1329_b1278_VBIEscCol129921_1329_ or fig_511145_12_peg_434_b0418_VBIEscCol129921_0434_

51. Phosphatidylserine syntase (Ecoli)
   0.02 CDPdiacylglycerol (E coli) + L-Serine <=> CMP + H+ + 0.02 Phosphatidylserine (Ecoli)  (cytosol)
   Genes: fig_511145_12_peg_2688_b2585_VBIEscCol129921_2688_

52. Phosphatidylserine decarboxylase (Ecoli), EC 4.1.1.65
   H+ + 0.02 Phosphatidylserine (Ecoli) => CO2 + 0.02 Phosphatidylethanolamine (ecoli)  (cytosol)
   Genes: fig_511145_12_peg_4294_b4160_VBIEscCol129921_4294_

53. Fatty acid biosynthesis (n-C14:1)
   Acetoacetyl-ACP + 16 H+ + 5 Malonyl-[acyl-carrier protein] + 11 NADPH => 5 Acyl carrier protein + 5 CO2 + 6 H2O + 11 NADP+ + Cis-tetradec-7-enoyl-[acyl-carrier protein] (n-C14:1)  (cytosol)
   Genes: fig_511145_12_peg_1136_b1093_VBIEscCol129921_1136_ and fig_511145_12_peg_1342_b1288_VBIEscCol129921_1342_ and fig_511145_12_peg_187_b0180_VBIEscCol129921_0187_ and fig_511145_12_peg_2419_b2323_VBIEscCol129921_2419_ and fig_511145_12_peg_988_b0954_VBIEscCol129921_0988_

54. Fatty acid biosynthesis (n-C16:0)
   Acetoacetyl-ACP + 20 H+ + 6 Malonyl-[acyl-carrier protein] + 14 NADPH => 6 Acyl carrier protein + 6 CO2 + 7 H2O + 14 NADP+ + Palmitoyl-ACP (n-C16:0ACP)  (cytosol)
   Genes: fig_511145_12_peg_2997_b2902_VBIEscCol129921_2997_ or (fig_511145_12_peg_1136_b1093_VBIEscCol129921_1136_ and fig_511145_12_peg_1138_b1095_VBIEscCol129921_1138_ and fig_511145_12_peg_1342_b1288_VBIEscCol129921_1342_ and fig_511145_12_peg_187_b0180_VBIEscCol129921_0187_) or (fig_511145_12_peg_1136_b1093_VBIEscCol129921_1136_ and fig_511145_12_peg_1138_b1095_VBIEscCol129921_1138_ and fig_511145_12_peg_1342_b1288_VBIEscCol129921_1342_ and fig_511145_12_peg_988_b0954_VBIEscCol129921_0988_) or (fig_511145_12_peg_1136_b1093_VBIEscCol129921_1136_ and fig_511145_12_peg_1342_b1288_VBIEscCol129921_1342_ and fig_511145_12_peg_187_b0180_VBIEscCol129921_0187_ and fig_511145_12_peg_2419_b2323_VBIEscCol129921_2419_) or (fig_511145_12_peg_1136_b1093_VBIEscCol129921_1136_ and fig_511145_12_peg_1342_b1288_VBIEscCol129921_1342_ and fig_511145_12_peg_2419_b2323_VBIEscCol129921_2419_ and fig_511145_12_peg_988_b0954_VBIEscCol129921_0988_)

55. Fatty acid biosynthesis (n-C16:1)
   Acetoacetyl-ACP + 19 H+ + 6 Malonyl-[acyl-carrier protein] + 13 NADPH => 6 Acyl carrier protein + 6 CO2 + 7 H2O + Cis-hexadec-9-enoyl-[acyl-carrier protein] (n-C16:1) + 13 NADP+  (cytosol)
   Genes: fig_511145_12_peg_1136_b1093_VBIEscCol129921_1136_ and fig_511145_12_peg_1342_b1288_VBIEscCol129921_1342_ and fig_511145_12_peg_187_b0180_VBIEscCol129921_0187_ and fig_511145_12_peg_2419_b2323_VBIEscCol129921_2419_ and fig_511145_12_peg_988_b0954_VBIEscCol129921_0988_

56. Fatty acid biosynthesis (n-C18:1)
   Acetoacetyl-ACP + 22 H+ + 7 Malonyl-[acyl-carrier protein] + 15 NADPH => 7 Acyl carrier protein + 7 CO2 + 8 H2O + 15 NADP+ + Cis-octadec-11-enoyl-[acyl-carrier protein] (n-C18:1)  (cytosol)
   Genes: fig_511145_12_peg_2997_b2902_VBIEscCol129921_2997_ or (fig_511145_12_peg_1136_b1093_VBIEscCol129921_1136_ and fig_511145_12_peg_1138_b1095_VBIEscCol129921_1138_ and fig_511145_12_peg_1342_b1288_VBIEscCol129921_1342_ and fig_511145_12_peg_187_b0180_VBIEscCol129921_0187_ and fig_511145_12_peg_2419_b2323_VBIEscCol129921_2419_ and fig_511145_12_peg_988_b0954_VBIEscCol129921_0988_)

57. 3-hydroxy-myristoyl-ACP synthesis
   Dodecanoyl-ACP (n-C12:0ACP) + 2 H+ + Malonyl-[acyl-carrier protein] + NADPH => (R)-3-Hydroxytetradecanoyl-[acyl-carrier protein] + Acyl carrier protein + CO2 + NADP+  (cytosol)
   Genes: fig_511145_12_peg_2997_b2902_VBIEscCol129921_2997_ or fig_511145_12_peg_3099_b3003_VBIEscCol129921_3099_ or (fig_511145_12_peg_1136_b1093_VBIEscCol129921_1136_ and fig_511145_12_peg_1138_b1095_VBIEscCol129921_1138_) or (fig_511145_12_peg_1136_b1093_VBIEscCol129921_1136_ and fig_511145_12_peg_2419_b2323_VBIEscCol129921_2419_)

58. Beta-ketoacyl-ACP synthase (2), EC 2.3.1.180
   Acetyl-CoA + H+ + Malonyl-[acyl-carrier protein] => Acetoacetyl-ACP + CO2 + CoA  (cytosol)
   Genes: fig_511145_12_peg_1134_b1091_VBIEscCol129921_1134_

59. Malonyl-ACP decarboxylase, EC 2.3.1, 4.1.1.87
   H+ + Malonyl-[acyl-carrier protein] => Acetyl-ACP + CO2  (cytosol)
   Genes: fig_511145_12_peg_2419_b2323_VBIEscCol129921_2419_

60. Acetyl-CoA C-acyltransferase (decanoyl-CoA) (r), EC 2.3.1.9
   3-Oxododecanoyl-CoA + CoA => Acetyl-CoA + Decanoyl-CoA (n-C10:0CoA)  (cytosol)
   Genes: fig_511145_12_peg_2438_b2342_VBIEscCol129921_2438_ or fig_511145_12_peg_3959_b3845_VBIEscCol129921_3959_

61. 3-hydroxyacyl-CoA dehydrogenase (3-oxododecanoyl-CoA), EC 1.1.1.211, 1.1.1.35
   3-Oxododecanoyl-CoA + H+ + NADH <=> (S)-3-Hydroxydodecanoyl-CoA + NAD+  (cytosol)
   Genes: fig_511145_12_peg_2437_b2341_VBIEscCol129921_2437_ or fig_511145_12_peg_3960_b3846_VBIEscCol129921_3960_

62. 3-hydroxyacyl-CoA dehydrogenase (3-oxododecanoyl-CoA), EC 1.1.1.211, 1.1.1.35
   (S)-3-Hydroxydodecanoyl-CoA + NAD+ => 3-Oxododecanoyl-CoA + H+ + NADH  (cytosol)
   Genes: fig_511145_12_peg_1967_b1886_VBIEscCol129921_1967_ or fig_511145_12_peg_2437_b2341_VBIEscCol129921_2437_ or fig_511145_12_peg_3960_b3846_VBIEscCol129921_3960_

63. 3-hydroxyacyl-CoA dehydrogenase (3-oxooctadecanoyl-CoA), peroxisomal, EC 1.1.1.35
   3-Oxooctadecanoyl-CoA + H+ + NADH <=> (S)-3-Hydroxyoctadecanoyl-CoA + NAD+  (cytosol)
   Genes: fig_511145_12_peg_2437_b2341_VBIEscCol129921_2437_ or fig_511145_12_peg_3960_b3846_VBIEscCol129921_3960_

64. 3-hydroxyacyl-CoA dehydrogenase (3-oxooctadecanoyl-CoA), EC 1.1.1.35
   (S)-3-Hydroxyoctadecanoyl-CoA + NAD+ => 3-Oxooctadecanoyl-CoA + H+ + NADH  (cytosol)
   Genes: fig_511145_12_peg_1967_b1886_VBIEscCol129921_1967_ or fig_511145_12_peg_2437_b2341_VBIEscCol129921_2437_ or fig_511145_12_peg_3960_b3846_VBIEscCol129921_3960_

Subsystem: Membrane Lipid Metabolism